One subsystem of . (ModelSEED/MicrobiomeNotebooks), a genome-scale metabolic model of Bacteroides ovatus ATCC 8483: 4 reactions and 2 genes.
The model file names no subsystems; reactions are grouped by the subsystem or pathway that their identifiers have in BiGG, VMH, KEGG or MetaCyc, so a group may be only a fragment of its pathway.

1. L-tryptophan indole-lyase (deaminating; pyruvate-forming), EC 4.1.99.1
   H2O + L-Tryptophan -> NH3 + Pyruvate + indol  (cytosol)
   Genes: EMALNL_21860

2. Indole-3-acetamide amidohydrolase, EC 3.5.1.4
   H2O + Indole-3-acetamide -> NH3 + Indoleacetate  (cytosol)
   Genes: EMALNL_17840

3. rxn02989
   2-Amino-3-carboxymuconate semialdehyde -> H2O + Quinolinate  (cytosol)

4. 2-oxoadipate dehydrogenase complex, EC 1.2.4.2, 1.8.1.4, 2.3.1.61
   NAD + CoA + H+ + 2-Oxoadipate -> NADH + CO2 + Glutaryl-CoA  (cytosol)

Genes: EMALNL_21860, EMALNL_17840

Subsystem: Tryptophan metabolism